One subsystem of Gut microbiome atlas model msp_0277, a genome-scale metabolic model of [Eubacterium] sp. CAG:251 / [Clostridium] sp. A254.MGS-251 (metagenomic species pangenome msp_0277): 3 reactions.
The model file names no subsystems; reactions are grouped by the subsystem or pathway that their identifiers have in BiGG, VMH, KEGG or MetaCyc, so a group may be only a fragment of its pathway.

reaction | equation | compartment | EC | gene rule | PMID
octanoyl-[acp]:protein N6-octanoyltransferase | Octanoyl-ACP + Apoprotein -> H+ + ACP + Protein N6-(octanoyl)lysine | cytosol | 2.3.1.181 | - | -
ATP:lipoate adenylyltransferase | ATP + H+ + Lipoate <-> PPi + Lipoyl-AMP | cytosol | 2.7.7.63 | - | -
rxn07585 | Lipoyl-AMP + Apoprotein -> AMP + H+ + Protein N6-(lipoyl)lysine | cytosol | 2.7.7.63 | - | -

Subsystem: Lipoic acid metabolism